Beta oxidation of even-chain fatty acids (mitochondrial) in Homo sapiens
Subsystem of blankName (saracardoso/Metabolic_Models), a genome-scale metabolic model of Homo sapiens. It holds 59 reactions and 13 genes.

reaction | equation | compartment | EC | gene rule | PMID
MAR03107 | docosanoyl-CoA + FAD -> (2E)-docosenoyl-CoA + FADH2 | mitochondria | 1.3.8.7, 1.3.8.8, 1.3.8.9, 1.3.99.- | ACADVL or ACADL or ACADM or ACAD9 | -
MAR03108 | (2E)-docosenoyl-CoA + H2O -> 3-hydroxydocosanoyl-CoA | mitochondria | 4.2.1.17 | HADHA and EHHADH and ECHS1 | -
MAR03109 | 3-hydroxydocosanoyl-CoA + NAD+ -> 3-oxodocosanoyl-CoA + H+ + NADH | mitochondria | 1.1.1.35, 1.1.1.211 | HSD17B10 and HADHA and HADH | -
MAR03110 | 3-oxodocosanoyl-CoA + CoA -> acetyl-CoA + eicosanoyl-CoA | mitochondria | 2.3.1.16, 1.1.1.211 | HADHA and HADHB and ACAA2 | -
MAR03111 | eicosanoyl-CoA + FAD -> (2E)-eicosenoyl-CoA + FADH2 | mitochondria | 1.3.8.7, 1.3.8.8, 1.3.8.9, 1.3.99.- | ACADVL or ACADL or ACADM or ACAD9 | -
MAR03112 | (2E)-eicosenoyl-CoA + H2O -> 3-hydroxyeicosanoyl-CoA | mitochondria | 4.2.1.17 | HADHA and EHHADH and ECHS1 | -
MAR03113 | 3-hydroxyeicosanoyl-CoA + NAD+ -> 3-oxoeicosanoyl-CoA + H+ + NADH | mitochondria | 1.1.1.35, 1.1.1.211 | HSD17B10 and HADHA and HADH | -
MAR03114 | 3-oxoeicosanoyl-CoA + CoA -> acetyl-CoA + stearoyl-CoA | mitochondria | 2.3.1.16, 1.1.1.211 | HADHA and HADHB and ACAA2 | -
MAR03115 | FAD + stearoyl-CoA -> (2E)-octadecenoyl-CoA + FADH2 | mitochondria | 1.3.8.7, 1.3.8.8, 1.3.8.9, 1.3.99.- | ACADVL or ACADL or ACADM or ACAD9 | -
MAR03116 | (2E)-octadecenoyl-CoA + H2O -> 3-hydroxyoctadecanoyl-CoA | mitochondria | 4.2.1.17 | HADHA and EHHADH and ECHS1 | -
MAR03117 | 3-hydroxyoctadecanoyl-CoA + NAD+ -> 3-oxooctadecanoyl-CoA + H+ + NADH | mitochondria | 1.1.1.35, 1.1.1.211 | HSD17B10 and HADHA and HADH | -
MAR03118 | 3-oxooctadecanoyl-CoA + CoA -> acetyl-CoA + palmitoyl-CoA | mitochondria | 2.3.1.16, 1.1.1.211 | HADHA and HADHB and ACAA2 | -
MAR03121 | FAD + palmitoyl-CoA -> (2E)-hexadecenoyl-CoA + FADH2 | mitochondria | 1.3.8.7, 1.3.8.8, 1.3.8.9, 1.3.99.- | ACADVL or ACADL or ACADM or ACAD9 | 13295225, 1540149
MAR03122 | (2E)-hexadecenoyl-CoA + H2O -> (S)-3-hydroxyhexadecanoyl-CoA | mitochondria | 4.2.1.17 | HADHA and EHHADH and ECHS1 | 8012501, 8188243, 1550553
MAR03123 | (S)-3-hydroxyhexadecanoyl-CoA + NAD+ -> 3-oxopalmitoyl-CoA + H+ + NADH | mitochondria | 1.1.1.35, 1.1.1.211 | HSD17B10 and HADHA and HADH | 10231530, 10329704, 1550553, 1651711, 7150615, 8188243, 8687463, 9553139
MAR03125 | 3-oxopalmitoyl-CoA + CoA -> acetyl-CoA + myristoyl-CoA | mitochondria | 2.3.1.16, 1.1.1.211 | HADHA and HADHB and ACAA2 | 10706581, 1121274, 1679347, 3194209, 6378901, 8241273
MAR03128 | FAD + myristoyl-CoA -> (2E)-tetradecenoyl-CoA + FADH2 | mitochondria | 1.3.8.7, 1.3.8.8, 1.3.8.9, 1.3.99.- | ACADVL or ACADL or ACADM or ACAD9 | 13295225, 1540149
MAR03129 | (2E)-tetradecenoyl-CoA + H2O -> (S)-3-hydroxytetradecanoyl-CoA | mitochondria | 4.2.1.17 | HADHA and EHHADH and ECHS1 | 8012501, 8188243, 1550553
MAR03130 | (S)-3-hydroxytetradecanoyl-CoA + NAD+ -> 3-oxotetradecanoyl-CoA + H+ + NADH | mitochondria | 1.1.1.35, 1.1.1.211 | HSD17B10 and HADHA and HADH | 10231530, 10329704, 1550553, 1651711, 7150615, 8188243, 8687463, 9553139, 1550553
MAR03132 | 3-oxotetradecanoyl-CoA + CoA -> acetyl-CoA + lauroyl-CoA | mitochondria | 2.3.1.16, 1.1.1.211 | HADHA and HADHB and ACAA2 | 1121274, 1679347, 3194209, 6378901, 8241273, 1550553
MAR03135 | FAD + lauroyl-CoA -> (2E)-dodecenoyl-CoA + FADH2 | mitochondria | 1.3.8.7, 1.3.8.8, 1.3.8.9, 1.3.99.- | ACADVL or ACADL or ACADM or ACAD9 | 13295225, 1540149
MAR03136 | (2E)-dodecenoyl-CoA + H2O -> (S)-3-hydroxydodecanoyl-CoA | mitochondria | 4.2.1.17 | HADHA and EHHADH and ECHS1 | 8012501, 8188243, 13295248
MAR03137 | (S)-3-hydroxydodecanoyl-CoA + NAD+ -> 3-oxododecanoyl-CoA + H+ + NADH | mitochondria | 1.1.1.35, 1.1.1.211 | HSD17B10 and HADHA and HADH | 10231530, 10329704, 1550553, 1651711, 7150615, 8188243, 8687463, 9553139, 8687463
MAR03139 | 3-oxododecanoyl-CoA + CoA -> acetyl-CoA + decanoyl-CoA | mitochondria | 2.3.1.16, 1.1.1.211 | HADHA and HADHB and ACAA2 | 1121274, 1679347, 3194209, 6378901, 8241273, 1550553
MAR03142 | decanoyl-CoA + FAD -> (2E)-decenoyl-CoA + FADH2 | mitochondria | 1.3.8.7, 1.3.99.- | ACADM or ACAD9 | 13295225, 3597357
MAR03143 | (2E)-decenoyl-CoA + H2O -> (S)-hydroxydecanoyl-CoA | mitochondria | 4.2.1.17 | HADHA and EHHADH and ECHS1 | 8012501, 8188243, 13295248
MAR03144 | (S)-hydroxydecanoyl-CoA + NAD+ -> 3-oxodecanoyl-CoA + H+ + NADH | mitochondria | 1.1.1.35, 1.1.1.211 | HSD17B10 and HADHA and HADH | 10231530, 10329704, 1550553, 1651711, 7150615, 8188243, 8687463, 9553139, 8687463
MAR03146 | 3-oxodecanoyl-CoA + CoA -> acetyl-CoA + octanoyl-CoA | mitochondria | 2.3.1.16, 1.1.1.211 | HADHA and HADHB and ACAA2 | 1121274, 1679347, 3194209, 6378901, 8241273, 1550553
MAR03149 | FAD + octanoyl-CoA -> (2E)-octenoyl-CoA + FADH2 | mitochondria | 1.3.8.7, 1.3.99.- | ACADM or ACAD9 | 13295225, 3597357
MAR03150 | (2E)-octenoyl-CoA + H2O -> (S)-hydroxyoctanoyl-CoA | mitochondria | 4.2.1.17 | HADHA and EHHADH and ECHS1 | 8012501, 8188243, 13295248
MAR03151 | (S)-hydroxyoctanoyl-CoA + NAD+ -> 3-oxooctanoyl-CoA + H+ + NADH | mitochondria | 1.1.1.35, 1.1.1.211 | HSD17B10 and HADHA and HADH | 10231530, 10329704, 1550553, 1651711, 7150615, 8188243, 8687463, 9553139, 8687463
MAR03153 | 3-oxooctanoyl-CoA + CoA -> acetyl-CoA + hexanoyl-CoA | mitochondria | 2.3.1.16, 1.1.1.211 | HADHA and HADHB and ACAA2 | 1121274, 1679347, 3194209, 6378901, 8241273, 1550553
MAR03156 | FAD + hexanoyl-CoA -> (2E)-hexenoyl-CoA + FADH2 | mitochondria | 1.3.8.5 | ACADSB | 13295225, 3597357 Closed in the default model.
MAR03157 | (2E)-hexenoyl-CoA + H2O -> (S)-hydroxyhexanoyl-CoA | mitochondria | 4.2.1.17 | HADHA and EHHADH and ECHS1 | 8012501, 8188243, 13295248
MAR03158 | (S)-hydroxyhexanoyl-CoA + NAD+ -> 3-oxohexanoyl-CoA + H+ + NADH | mitochondria | 1.1.1.35, 1.1.1.211 | HSD17B10 and HADHA and HADH | 10231530, 10329704, 1550553, 1651711, 7150615, 8188243, 8687463, 9553139, 8687463
MAR03160 | 3-oxohexanoyl-CoA + CoA -> acetyl-CoA + butyryl-CoA | mitochondria | 2.3.1.16, 1.1.1.211 | HADHA and HADHB and ACAA2 | 10806397, 1121274, 1679347, 1735445, 1979337, 2048733, 3194209, 6378901, 8241273, 1550553
MAR03398 | (9E)-tetradecenoyl-CoA + 6 CoA + 5 FAD + 6 H2O + 6 NAD+ -> 7 acetyl-CoA + 5 FADH2 + 6 H+ + 6 NADH | mitochondria | 4.2.1.17, 1.1.1.35, 1.1.1.211, 1.3.8.7, 1.3.8.8, 1.3.8.9, 2.3.1.16 | ACAA1 or HSD17B10 or ACADVL or HADHA or ACADL or ACADM or ECHS1 or HADHB or HADH or ACAA2 or ACAD9 | -
MAR03406 | (13Z)-octadecenoyl-CoA + 8 CoA + 7 FAD + 8 H2O + 8 NAD+ -> 9 acetyl-CoA + 7 FADH2 + 8 H+ + 8 NADH | mitochondria | 4.2.1.17, 1.1.1.35, 1.1.1.211, 1.3.8.7, 1.3.8.8, 1.3.8.9, 2.3.1.16 | ACAA1 or HSD17B10 or ACADVL or HADHA or ACADL or ACADM or ECHS1 or HADHB or HADH or ACAA2 or ACAD9 | -
MAR03407 | (9E)-octadecenoyl-CoA + 8 CoA + 7 FAD + 8 H2O + 8 NAD+ -> 9 acetyl-CoA + 7 FADH2 + 8 H+ + 8 NADH | mitochondria | 4.2.1.17, 1.1.1.35, 1.1.1.211, 1.3.8.7, 1.3.8.8, 1.3.8.9, 2.3.1.16 | ACAA1 or HSD17B10 or ACADVL or HADHA or ACADL or ACADM or ECHS1 or HADHB or HADH or ACAA2 or ACAD9 | -
MAR03408 | (7Z)-octadecenoyl-CoA + 8 CoA + 7 FAD + 8 H2O + 8 NAD+ -> 9 acetyl-CoA + 7 FADH2 + 8 H+ + 8 NADH | mitochondria | 4.2.1.17, 1.1.1.35, 1.1.1.211, 1.3.8.7, 1.3.8.8, 1.3.8.9, 2.3.1.16 | ACAA1 or HSD17B10 or ACADVL or HADHA or ACADL or ACADM or ECHS1 or HADHB or HADH or ACAA2 or ACAD9 | -
MAR03409 | (6Z,9Z)-octadecadienoyl-CoA + 8 CoA + 6 FAD + 8 H2O + 8 NAD+ -> 9 acetyl-CoA + 6 FADH2 + 8 H+ + 8 NADH | mitochondria | 4.2.1.17, 1.1.1.35, 1.1.1.211, 1.3.8.7, 1.3.8.8, 1.3.8.9, 2.3.1.16 | ACAA1 or HSD17B10 or ACADVL or HADHA or ACADL or ACADM or ECHS1 or HADHB or HADH or ACAA2 or ACAD9 | -
MAR03411 | 9-eicosenoyl-CoA + 9 CoA + 8 FAD + 9 H2O + 9 NAD+ -> 10 acetyl-CoA + 8 FADH2 + 9 H+ + 9 NADH | mitochondria | 4.2.1.17, 1.1.1.35, 1.1.1.211, 1.3.8.7, 1.3.8.8, 1.3.8.9, 2.3.1.16 | ACAA1 or HSD17B10 or ACADVL or HADHA or ACADL or ACADM or ECHS1 or HADHB or HADH or ACAA2 or ACAD9 | -
MAR03413 | (8Z,11Z)-eicosadienoyl-CoA + 9 CoA + 7 FAD + 9 H2O + 9 NAD+ -> 10 acetyl-CoA + 7 FADH2 + 9 H+ + 9 NADH | mitochondria | 4.2.1.17, 1.1.1.35, 1.1.1.211, 1.3.8.7, 1.3.8.8, 1.3.8.9, 2.3.1.16 | ACAA1 or HSD17B10 or ACADVL or HADHA or ACADL or ACADM or ECHS1 or HADHB or HADH or ACAA2 or ACAD9 | -
MAR03414 | (5Z,8Z,11Z)-eicosatrienoyl-CoA + 9 CoA + 6 FAD + 9 H2O + 9 NAD+ -> 10 acetyl-CoA + 6 FADH2 + 9 H+ + 9 NADH | mitochondria | 4.2.1.17, 1.1.1.35, 1.1.1.211, 1.3.8.7, 1.3.8.8, 1.3.8.9, 2.3.1.16 | ACAA1 or HSD17B10 or ACADVL or HADHA or ACADL or ACADM or ECHS1 or HADHB or HADH or ACAA2 or ACAD9 | -
MAR03416 | (11Z)-docosenoyl-CoA + 10 CoA + 9 FAD + 10 H2O + 10 NAD+ -> 11 acetyl-CoA + 9 FADH2 + 10 H+ + 10 NADH | mitochondria | 4.2.1.17, 1.1.1.35, 1.1.1.211, 1.3.8.7, 1.3.8.8, 1.3.8.9, 2.3.1.16 | ACAA1 or HSD17B10 or ACADVL or HADHA or ACADL or ACADM or ECHS1 or HADHB or HADH or ACAA2 or ACAD9 | -
MAR03421 | (7Z,10Z,13Z,16Z)-docosatetraenoyl-CoA + 10 CoA + 6 FAD + 10 H2O + 10 NAD+ -> 11 acetyl-CoA + 6 FADH2 + 10 H+ + 10 NADH | mitochondria | 4.2.1.17, 1.1.1.35, 1.1.1.211, 1.3.8.7, 1.3.8.8, 1.3.8.9, 2.3.1.16 | ACAA1 or HSD17B10 or ACADVL or HADHA or ACADL or ACADM or ECHS1 or HADHB or HADH or ACAA2 or ACAD9 | -
MAR03422 | (4Z,7Z,10Z,13Z,16Z)-docosapentaenoyl-CoA + 10 CoA + 5 FAD + 10 H2O + 10 NAD+ -> 11 acetyl-CoA + 5 FADH2 + 10 H+ + 10 NADH | mitochondria | 4.2.1.17, 1.1.1.35, 1.1.1.211, 1.3.8.7, 1.3.8.8, 1.3.8.9, 2.3.1.16 | ACAA1 or HSD17B10 or ACADVL or HADHA or ACADL or ACADM or ECHS1 or HADHB or HADH or ACAA2 or ACAD9 | -
MAR03423 | (11Z,14Z)-eicosadienoyl-CoA + 9 CoA + 7 FAD + 9 H2O + 9 NAD+ -> 10 acetyl-CoA + 7 FADH2 + 9 H+ + 9 NADH | mitochondria | 4.2.1.17, 1.1.1.35, 1.1.1.211, 1.3.8.7, 1.3.8.8, 1.3.8.9, 2.3.1.16 | ACAA1 or HSD17B10 or ACADVL or HADHA or ACADL or ACADM or ECHS1 or HADHB or HADH or ACAA2 or ACAD9 | -
MAR03424 | (13Z,16Z)-docosadienoyl-CoA + 10 CoA + 8 FAD + 10 H2O + 10 NAD+ -> 11 acetyl-CoA + 8 FADH2 + 10 H+ + 10 NADH | mitochondria | 4.2.1.17, 1.1.1.35, 1.1.1.211, 1.3.8.7, 1.3.8.8, 1.3.8.9, 2.3.1.16 | ACAA1 or HSD17B10 or ACADVL or HADHA or ACADL or ACADM or ECHS1 or HADHB or HADH or ACAA2 or ACAD9 | -
MAR03425 | 10,13,16-docosatrienoyl-CoA + 10 CoA + 7 FAD + 10 H2O + 10 NAD+ -> 11 acetyl-CoA + 7 FADH2 + 10 H+ + 10 NADH | mitochondria | 4.2.1.17, 1.1.1.35, 1.1.1.211, 1.3.8.7, 1.3.8.8, 1.3.8.9, 2.3.1.16 | ACAA1 or HSD17B10 or ACADVL or HADHA or ACADL or ACADM or ECHS1 or HADHB or HADH or ACAA2 or ACAD9 | -
MAR03426 | 8 CoA + 5 FAD + 8 H2O + linolenoyl-CoA + 8 NAD+ -> 9 acetyl-CoA + 5 FADH2 + 8 H+ + 8 NADH | mitochondria | 4.2.1.17, 1.1.1.35, 1.1.1.211, 1.3.8.7, 1.3.8.8, 1.3.8.9, 2.3.1.16 | ACAA1 or HSD17B10 or ACADVL or HADHA or ACADL or ACADM or ECHS1 or HADHB or HADH or ACAA2 or ACAD9 | -
MAR09719 | (6Z,9Z,12Z,15Z)-octadecatetraenoyl-CoA + 8 CoA + 4 FAD + 8 H2O + 8 NAD+ -> 9 acetyl-CoA + 4 FADH2 + 8 H+ + 8 NADH | mitochondria | 4.2.1.17, 1.1.1.35, 1.1.1.211, 1.3.8.7, 1.3.8.8, 1.3.8.9, 2.3.1.16 | ACAA1 or HSD17B10 or ACADVL or HADHA or ACADL or ACADM or ECHS1 or HADHB or HADH or ACAA2 or ACAD9 | -
MAR03427 | (8Z,11Z,14Z,17Z)-eicosatetraenoyl-CoA + 9 CoA + 5 FAD + 9 H2O + 9 NAD+ -> 10 acetyl-CoA + 5 FADH2 + 9 H+ + 9 NADH | mitochondria | 4.2.1.17, 1.1.1.35, 1.1.1.211, 1.3.8.7, 1.3.8.8, 1.3.8.9, 2.3.1.16 | ACAA1 or HSD17B10 or ACADVL or HADHA or ACADL or ACADM or ECHS1 or HADHB or HADH or ACAA2 or ACAD9 | -
MAR03428 | (5Z,8Z,11Z,14Z,17Z)-eicosapentaenoyl-CoA + 9 CoA + 4 FAD + 9 H2O + 9 NAD+ -> 10 acetyl-CoA + 4 FADH2 + 9 H+ + 9 NADH | mitochondria | 4.2.1.17, 1.1.1.35, 1.1.1.211, 1.3.8.7, 1.3.8.8, 1.3.8.9, 2.3.1.16 | ACAA1 or HSD17B10 or ACADVL or HADHA or ACADL or ACADM or ECHS1 or HADHB or HADH or ACAA2 or ACAD9 | -
MAR03429 | (7Z,10Z,13Z,16Z,19Z)-docosapentaenoyl-CoA + 10 CoA + 5 FAD + 10 H2O + 10 NAD+ -> 11 acetyl-CoA + 5 FADH2 + 10 H+ + 10 NADH | mitochondria | 4.2.1.17, 1.1.1.35, 1.1.1.211, 1.3.8.7, 1.3.8.8, 1.3.8.9, 2.3.1.16 | ACAA1 or HSD17B10 or ACADVL or HADHA or ACADL or ACADM or ECHS1 or HADHB or HADH or ACAA2 or ACAD9 | -
MAR03430 | (4Z,7Z,10Z,13Z,16Z,19Z)-docosahexaenoyl-CoA + 10 CoA + 4 FAD + 10 H2O + 10 NAD+ -> 11 acetyl-CoA + 4 FADH2 + 10 H+ + 10 NADH | mitochondria | 4.2.1.17, 1.1.1.35, 1.1.1.211, 1.3.8.7, 1.3.8.8, 1.3.8.9, 2.3.1.16 | ACAA1 or HSD17B10 or ACADVL or HADHA or ACADL or ACADM or ECHS1 or HADHB or HADH or ACAA2 or ACAD9 | -
MAR03431 | (11Z,14Z,17Z)-eicosatrienoyl-CoA + 9 CoA + 6 FAD + 9 H2O + 9 NAD+ -> 10 acetyl-CoA + 6 FADH2 + 9 H+ + 9 NADH | mitochondria | 4.2.1.17, 1.1.1.35, 1.1.1.211, 1.3.8.7, 1.3.8.8, 1.3.8.9, 2.3.1.16 | ACAA1 or HSD17B10 or ACADVL or HADHA or ACADL or ACADM or ECHS1 or HADHB or HADH or ACAA2 or ACAD9 | -
MAR03432 | 13,16,19-docosatrienoyl-CoA + 10 CoA + 7 FAD + 10 H2O + 10 NAD+ -> 11 acetyl-CoA + 7 FADH2 + 10 H+ + 10 NADH | mitochondria | 4.2.1.17, 1.1.1.35, 1.1.1.211, 1.3.8.7, 1.3.8.8, 1.3.8.9, 2.3.1.16 | ACAA1 or HSD17B10 or ACADVL or HADHA or ACADL or ACADM or ECHS1 or HADHB or HADH or ACAA2 or ACAD9 | -
MAR03433 | 10,13,16,19-docosatetraenoyl-CoA + 10 CoA + 6 FAD + 10 H2O + 10 NAD+ -> 11 acetyl-CoA + 6 FADH2 + 10 H+ + 10 NADH | mitochondria | 4.2.1.17, 1.1.1.35, 1.1.1.211, 1.3.8.7, 1.3.8.8, 1.3.8.9, 2.3.1.16 | ACAA1 or HSD17B10 or ACADVL or HADHA or ACADL or ACADM or ECHS1 or HADHB or HADH or ACAA2 or ACAD9 | -